metacyc:L-arginine biosynthesis II (acetyl cycle) in Pseudomonas putida KT2440
Subsystem of Pseudomonas putida KT2440 (brsynth/rptools), a genome-scale metabolic model of Pseudomonas putida KT2440. It holds 9 reactions and 11 genes.

1. R5F4CEC96, EC 4.3.2.1
   L-arginine + fumarate ⇌ 2-(N(omega)-L-arginino)succinate  (cytoplasm)
   Genes: ARLY_PSEPK

2. R7386BAB0, EC 6.3.5.5
   H2O + 2 ATP + L-glutamine + hydrogencarbonate → 2 H(+) + carbamoyl phosphate + 2 ADP + L-glutamate + phosphate  (cytoplasm)
   Genes: CARA_PSEPK and CARB_PSEPK

3. R70ADAFAA, EC 2.1.3.3
   carbamoyl phosphate + L-ornithine ⇌ H(+) + L-citrulline + phosphate  (cytoplasm)
   Genes: OTCC_PSEPK or OTC_PSEPK

4. R71BD1CCF, EC 6.3.4.5
   L-citrulline + ATP + L-aspartate → H(+) + diphosphate + AMP + 2-(N(omega)-L-arginino)succinate  (cytoplasm)
   Genes: ASSY_PSEPK

5. RA8F9802D, EC 2.6.1.11
   2-acetamido-5-oxopentanoate + L-glutamate ⇌ 2-oxoglutarate + N(2)-acetyl-L-ornithine  (cytoplasm)
   Genes: ARGD_PSEPK

6. RF718443E, EC 2.3.1.35
   N-acetyl-L-glutamate(2-) + L-ornithine ⇌ N(2)-acetyl-L-ornithine + L-glutamate  (cytoplasm)
   Genes: ARGJ_PSEPK

7. RC8DE5C28, EC 2.3.1.1
   acetyl-CoA + L-glutamate → H(+) + CoA + N-acetyl-L-glutamate(2-)  (cytoplasm)
   Genes: ARGA_PSEPK or ARGJ_PSEPK

8. RE6ED2E76, EC 2.7.2.8
   ATP + N-acetyl-L-glutamate(2-) → N-acetyl-L-gamma-glutamyl phosphate(3-) + ADP  (cytoplasm)
   Genes: ARGB_PSEPK

9. R81D004DA, EC 1.2.1.38
   2-acetamido-5-oxopentanoate + NADP(+) + phosphate ⇌ H(+) + N-acetyl-L-gamma-glutamyl phosphate(3-) + NADPH  (cytoplasm)
   Genes: ARGC2_PSEPK